EMBL GEMs Vibrio fluvialis ATCC 33809: Murein Recycling
Organism: Vibrio fluvialis ATCC 33809
30 reactions and 27 genes.
The model file names no subsystems; reactions are grouped by the subsystem or pathway that their identifiers have in BiGG, VMH, KEGG or MetaCyc, so a group may be only a fragment of its pathway.

1. L-alanyl-gamma-glutamate epimerase, EC 5.1.1.20
   L-alanine-D-glutamate <-> L-alanine-L-glutamate  (cytosol)
   Genes: dgcA

2. L-alanyl-gamma-L-glutamate peptidase, EC 3.4.13.18
   L-alanine-L-glutamate + H2O -> L-Alanine + L-Glutamate  (cytosol)
   Genes: AL536_RS31790

3. Murein D,D-endopeptidase (murein3px4p) (periplasm)
   H2O + Two disacharide linked murein units, tripeptide crosslinked tetrapeptide (A2pm->D-ala) (middle of chain) -> Two linked disacharide tetrapeptide and tripeptide murein units (uncrosslinked, middle of chain)  (periplasm)
   Genes: dacB

4. Murein lytic transglycosylase (murein4p3p) (periplasm)
   Two linked disacharide tetrapeptide and tripeptide murein units (uncrosslinked, middle of chain) -> N-Acetyl-D-glucosamine(anhydrous)N-Acetylmuramyl-tripeptide + N-Acetyl-D-glucosamine(anhydrous)N-Acetylmuramyl-tetrapeptide  (periplasm)
   Genes: sltY or AL536_RS38545 or AL536_RS32020 or mltF or mltA or mltC

5. N-Acetyl-D-glucosamine(anhydrous)N-Acetylmuramyl-tripeptide amidase (periplasm)
   N-Acetyl-D-glucosamine(anhydrous)N-Acetylmuramyl-tripeptide + H2O -> L-alanine-D-glutamate-meso-2,6-diaminoheptanedioate + N-Acetyl-D-glucosamine(anhydrous)N-Acetylmuramic acid  (periplasm)
   Genes: WP_081094810.1

6. Tripeptide (LalaDgluMdap) transport via ABC system (periplasm)
   ATP [cytosol] + H2O [cytosol] + L-alanine-D-glutamate-meso-2,6-diaminoheptanedioate [periplasm] -> L-alanine-D-glutamate-meso-2,6-diaminoheptanedioate [cytosol] + ADP [cytosol] + H+ [cytosol] + Phosphate [cytosol]
   Genes: AL536_RS34540 and oppB and oppC and oppF and WP_081094759.1

7. UDP-N-acetylmuramate:L-alanyl-gamma-D-glutamyl-meso-diaminopimelate ligase
   L-alanine-D-glutamate-meso-2,6-diaminoheptanedioate + ATP + UDP-N-acetylmuramate -> ADP + H+ + Phosphate + UDP-N-acetylmuramoyl-L-alanyl-D-gamma-glutamyl-meso-2,6-diaminopimelate  (cytosol)
   Genes: mpl

8. GlcNAc-anhMurNAc transport in via proton symport (periplasm)
   N-Acetyl-D-glucosamine(anhydrous)N-Acetylmuramic acid [periplasm] + H+ [periplasm] -> N-Acetyl-D-glucosamine(anhydrous)N-Acetylmuramic acid [cytosol] + H+ [cytosol]
   Genes: AL536_RS31685

9. N-Acetyl-D-glucosamine(anhydrous)N-Acetylmuramyl beta -1,4-N-acetylglucosaminidase
   N-Acetyl-D-glucosamine(anhydrous)N-Acetylmuramic acid + H2O -> N-Acetyl-D-glucosamine + 1,6-anhydrous-N-Acetylmuramate  (cytosol)
   Genes: nagZ

10. N-acetylglucosamine kinase, EC 2.7.1.59
   N-Acetyl-D-glucosamine + ATP -> N-Acetyl-D-glucosamine 6-phosphate + ADP + H+  (cytosol)
   Genes: nagK

11. 1,6-anhydrous-N-Acetylmuramate kinase
   1,6-anhydrous-N-Acetylmuramate + ATP + H2O -> N-acetylmuramate 6-phosphate + ADP + H+  (cytosol)
   Genes: AL536_RS31510

12. GlcNAc-anhMurNAc tripeptide transport in via proton symport (periplasm)
   N-Acetyl-D-glucosamine(anhydrous)N-Acetylmuramyl-tripeptide [periplasm] + H+ [periplasm] -> N-Acetyl-D-glucosamine(anhydrous)N-Acetylmuramyl-tripeptide [cytosol] + H+ [cytosol]
   Genes: AL536_RS31685

13. N-Acetyl-D-glucosamine(anhydrous)N-Acetylmuramyl-tripeptide amidase
   N-Acetyl-D-glucosamine(anhydrous)N-Acetylmuramyl-tripeptide + H2O -> L-alanine-D-glutamate-meso-2,6-diaminoheptanedioate + N-Acetyl-D-glucosamine(anhydrous)N-Acetylmuramic acid  (cytosol)
   Genes: ampD

14. N-Acetyl-D-glucosamine(anhydrous)N-Acetylmuramyl-tripeptide beta -1,4-N-acetylglucosaminidase
   N-Acetyl-D-glucosamine(anhydrous)N-Acetylmuramyl-tripeptide + H2O -> N-Acetyl-D-glucosamine + 1,6-anhydrous-N-Acetylmuramyl-tripeptide  (cytosol)
   Genes: nagZ

15. Anhydrous-N-Acetylmuramyl-tripeptide amidase
   1,6-anhydrous-N-Acetylmuramyl-tripeptide + H2O -> L-alanine-D-glutamate-meso-2,6-diaminoheptanedioate + 1,6-anhydrous-N-Acetylmuramate  (cytosol)
   Genes: ampD

16. N-Acetyl-D-glucosamine(anhydrous)N-Acetylmuramyl-tetrapeptide amidase (periplasm)
   N-Acetyl-D-glucosamine(anhydrous)N-Acetylmuramyl-tetrapeptide + H2O -> L-alanine-D-glutamate-meso-2,6-diaminoheptanedioate-D-alanine + N-Acetyl-D-glucosamine(anhydrous)N-Acetylmuramic acid  (periplasm)
   Genes: WP_081094810.1

17. Tetrapeptide (LalaDgluMdapDala) transport via ABC system (periplasm)
   ATP [cytosol] + H2O [cytosol] + L-alanine-D-glutamate-meso-2,6-diaminoheptanedioate-D-alanine [periplasm] -> L-alanine-D-glutamate-meso-2,6-diaminoheptanedioate-D-alanine [cytosol] + ADP [cytosol] + H+ [cytosol] + Phosphate [cytosol]
   Genes: AL536_RS34540 and oppB and oppC and oppF and WP_081094759.1

18. UDP-N-acetylmuramate:L-alanyl-gamma-D-glutamyl-meso-diaminopimelate-D-alanine ligase
   L-alanine-D-glutamate-meso-2,6-diaminoheptanedioate-D-alanine + ATP + UDP-N-acetylmuramate -> ADP + H+ + Phosphate + UDP-N-acetylmuramoyl-L-alanyl-D-gamma-glutamyl-meso-2,6-diaminopimelate-D-alanine  (cytosol)
   Genes: mpl

19. UDP-N-acetylmuramoyl-L-alanyl-D-gamma-glutamyl-meso-2,6-diaminopimelate-D-alanine L,D-carboxypeptidase
   H2O + UDP-N-acetylmuramoyl-L-alanyl-D-gamma-glutamyl-meso-2,6-diaminopimelate-D-alanine -> D-Alanine + UDP-N-acetylmuramoyl-L-alanyl-D-gamma-glutamyl-meso-2,6-diaminopimelate  (cytosol)

20. GlcNAc-anhMurNAc tetrapeptide transport in via proton symport (periplasm)
   N-Acetyl-D-glucosamine(anhydrous)N-Acetylmuramyl-tetrapeptide [periplasm] + H+ [periplasm] -> N-Acetyl-D-glucosamine(anhydrous)N-Acetylmuramyl-tetrapeptide [cytosol] + H+ [cytosol]
   Genes: AL536_RS31685

21. N-Acetyl-D-glucosamine(anhydrous)N-Acetylmuramyl-tetrapeptide amidase
   N-Acetyl-D-glucosamine(anhydrous)N-Acetylmuramyl-tetrapeptide + H2O -> L-alanine-D-glutamate-meso-2,6-diaminoheptanedioate-D-alanine + N-Acetyl-D-glucosamine(anhydrous)N-Acetylmuramic acid  (cytosol)
   Genes: ampD

22. N-Acetyl-D-glucosamine(anhydrous)N-Acetylmuramyl-tetrapeptide beta -1,4-N-acetylglucosaminidase
   N-Acetyl-D-glucosamine(anhydrous)N-Acetylmuramyl-tetrapeptide + H2O -> N-Acetyl-D-glucosamine + 1,6-anhydrous-N-Acetylmuramyl-tetrapeptide  (cytosol)
   Genes: nagZ

23. Anhydrous-N-Acetylmuramyl-tetrapeptide amidase
   1,6-anhydrous-N-Acetylmuramyl-tetrapeptide + H2O -> L-alanine-D-glutamate-meso-2,6-diaminoheptanedioate-D-alanine + 1,6-anhydrous-N-Acetylmuramate  (cytosol)
   Genes: ampD

24. Murein D,D-endopeptidase (murein5px4p) (periplasm)
   H2O + Two disacharide linked murein units, pentapeptide crosslinked tetrapeptide (A2pm->D-ala) (middle of chain) -> Two linked disacharide pentapeptide and tetrapeptide murein units (uncrosslinked, middle of chain)  (periplasm)
   Genes: dacB

25. Murein D,D-endopeptidase (murein4px4px4p) (periplasm)
   H2O + Three disacharide linked murein units (tetrapeptide crosslinked tetrapeptide (A2pm->D-ala) & tetrapeptide corsslinked tetrapeptide (A2pm->D-ala)) (middle of chain) -> Three disacharide linked murein units (tetrapeptide crosslinked tetrapeptide (A2pm->D-ala), one uncrosslinked tetrapaptide) (middle of chain)  (periplasm)
   Genes: dacB

26. Murein lytic transglycosylase (murein4px4p4p) (periplasm)
   Three disacharide linked murein units (tetrapeptide crosslinked tetrapeptide (A2pm->D-ala), one uncrosslinked tetrapaptide) (middle of chain) -> N-Acetyl-D-glucosamine(anhydrous)N-Acetylmuramyl-tetrapeptide + Two disacharide linked murein units, tetrapeptide corsslinked tetrapeptide (A2pm->D-ala) (middle of chain)  (periplasm)
   Genes: sltY or AL536_RS38545 or AL536_RS32020 or mltF or mltA or mltC

27. Murein D,D-endopeptidase (murein4px4p) (periplasm)
   H2O + Two disacharide linked murein units, tetrapeptide corsslinked tetrapeptide (A2pm->D-ala) (middle of chain) -> Two linked disacharide tetrapeptide murein units (uncrosslinked, middle of chain)  (periplasm)
   Genes: dacB

28. Murein lytic transglycosylase (murein4p4p) (periplasm)
   Two linked disacharide tetrapeptide murein units (uncrosslinked, middle of chain) -> 2 N-Acetyl-D-glucosamine(anhydrous)N-Acetylmuramyl-tetrapeptide  (periplasm)
   Genes: sltY or AL536_RS38545 or AL536_RS32020 or mltF or mltA or mltC

29. Murein L,D-endopeptidase (murein5px3p) (periplasm)
   H2O + Two disacharide linked murein units, pentapeptide corsslinked tripeptide (A2pm->A2pm) (middle of chain) -> Two linked disacharide pentapeptide and tripeptide murein units (uncrosslinked, middle of chain)  (periplasm)
   Genes: bepA or WP_020430150.1 or sppA or AL536_RS40930 or nlpD or AL536_RS42115

30. Murein lytic transglycosylase (murein3p3p) (periplasm)
   Two linked disacharide tripeptide murein units (uncrosslinked, middle of chain) -> 2 N-Acetyl-D-glucosamine(anhydrous)N-Acetylmuramyl-tripeptide  (periplasm)
   Genes: sltY or AL536_RS38545 or AL536_RS32020 or mltF or mltA or mltC